Pantothenate and CoA biosynthesis in Granulicella tundricola MP5ACTX9
Subsystem of KBase model GCF_000178975.2, a genome-scale metabolic model of Granulicella tundricola MP5ACTX9. It holds 11 reactions and 9 genes.
The model file names no subsystems; reactions are grouped by the subsystem or pathway that their identifiers have in BiGG, VMH, KEGG or MetaCyc, so a group may be only a fragment of its pathway.

1. CoA:apo-[acyl-carrier-protein] pantetheinephosphotransferase (rxn06023_c0), EC 2.7.8.-, 2.7.8.7
   CoA + apo-ACP <-> Adenosine 3-5-bisphosphate + ACP  (cytosol)
   Genes: ACIX9_RS03885
   KEGG R01625

2. ATP:pantothenate 4'-phosphotransferase (rxn12510_c0), EC 2.7.1.33
   ATP + PAN <-> ADP + H+ + 4-phosphopantothenate  (cytosol)
   Genes: ACIX9_RS16730
   KEGG R03018

3. (R)-4'-Phosphopantothenate:L-cysteine ligase (rxn09177_c0), EC 6.3.2.5
   CTP + L-Cysteine + 4-phosphopantothenate -> PPi + CMP + 2 H+ + (R)-4'-Phosphopantothenoyl-L-cysteine  (cytosol)
   Genes: ACIX9_RS00800
   KEGG R04231

4. N-[(R)-4'-Phosphopantothenoyl]-L-cysteine carboxy-lyase (rxn02341_c0), EC 4.1.1.36
   H+ + (R)-4'-Phosphopantothenoyl-L-cysteine -> CO2 + Phosphopantetheine  (cytosol)
   Genes: ACIX9_RS00800
   KEGG R03269

5. ATP:pantetheine-4'-phosphate adenylyltransferase (rxn02175_c0), EC 2.7.7.3
   ATP + Phosphopantetheine <-> PPi + Dephospho-CoA  (cytosol)
   Genes: ACIX9_RS14185
   KEGG R03035

6. ATP:dephospho-CoA 3'-phosphotransferase (rxn00100_c0), EC 2.7.1.24
   ATP + Dephospho-CoA -> ADP + CoA + H+  (cytosol)
   Genes: ACIX9_RS01955
   KEGG R00130

7. (R)-4'-Phosphopantothenate:L-cysteine ligase (rxn12512_c0), EC 6.3.2.5, 6.3.2.51
   ATP + L-Cysteine + 4-phosphopantothenate -> PPi + AMP + 2 H+ + (R)-4'-Phosphopantothenoyl-L-cysteine  (cytosol)
   Genes: ACIX9_RS00800
   KEGG R04230

8. (R)-Pantoate:NADP+ 2-oxidoreductase (rxn01790_c0), EC 1.1.1.169
   NADP + Pantoate <-> NADPH + H+ + 2-Dehydropantoate  (cytosol)
   Genes: ACIX9_RS13805 or ACIX9_RS18395
   KEGG R02472

9. 5,10-Methylenetetrahydrofolate:3-methyl-2-oxobutanoate hydroxymethyltransferase (rxn00912_c0), EC 2.1.2.11
   H2O + 3-Methyl-2-oxobutanoate + 5-10-Methylenetetrahydrofolate <-> Tetrahydrofolate + 2-Dehydropantoate  (cytosol)
   Genes: ACIX9_RS00810
   KEGG R01226

10. 2,3-Dihydroxy-3-methylbutanoate:NADP+ oxidoreductase (isomerizing) (rxn02186_c0), EC 1.1.1.86
   NADPH + H+ + ALCTT <-> NADP + 2,3-Dihydroxy-isovalerate  (cytosol)
   Genes: ACIX9_RS13805
   KEGG R03051

11. 2,3-Dihydroxy-3-methylbutanoate hydro-lyase (rxn00898_c0), EC 4.2.1.9
   2,3-Dihydroxy-isovalerate -> H2O + 3-Methyl-2-oxobutanoate  (cytosol)
   Genes: ACIX9_RS13775
   KEGG R01209

Genes: ACIX9_RS00800, ACIX9_RS13775, ACIX9_RS01955, ACIX9_RS14185, ACIX9_RS03885, ACIX9_RS16730, ACIX9_RS13805, ACIX9_RS18395, ACIX9_RS00810